Biosynthesis of secondary metabolites - Daucus carota (carrot) (part 1 of 5)
KEGG pathway dcr01110
Organism: Daucus carota (carrot) (Eukaryotes > Plants > Eudicots > Parsley family)
Genes are placed on KEGG's reference pathway by orthology. The organism may not use every step.
Class: Pathway map

Phytosterol biosynthesis, squalene 2,3-epoxide => campesterol/sitosterol (module M00917, complete in this genome)
Step 1: (S)-2,3-Epoxysqualene <=> Cycloartenol (R03200, EC 5.4.99.8). Catalysed by cycloartenol synthase: 108199746, 108216519, 108218260, 108218262.
Step 2: Cycloartenol <=> 24-Methylidenecycloartanol. Cycloartenol + S-Adenosyl-L-methionine <=> 24-Methylidenecycloartanol + S-Adenosyl-L-homocysteine (R07481, EC 2.1.1.41). Catalysed by sterol 24-C-methyltransferase: 108196395, 108226507.
Step 3: 24-Methylidenecycloartanol <=> 3beta-Hydroxy-4beta,14alpha-dimethyl-9beta,19-cyclo-5alpha-ergost-24(24(1))-en-4alpha-carboxylate. 24-Methylidenecycloartanol + 6 Ferrocytochrome b5 + 3 Oxygen + 6 H+ <=> 3beta-Hydroxy-4beta,14alpha-dimethyl-9beta,19-cyclo-5alpha-ergost-24(24(1))-en-4alpha-carboxylate + 6 Ferricytochrome b5 + 4 H2O (R12377, EC 1.14.18.10). Catalysed by plant 4,4-dimethylsterol C-4alpha-methyl-monooxygenase: 108206019, 108211255.
Step 4: 3beta-Hydroxy-4beta,14alpha-dimethyl-9beta,19-cyclo-5alpha-ergost-24(24(1))-en-4alpha-carboxylate <=> Cycloeucalenone. 3beta-Hydroxy-4beta,14alpha-dimethyl-9beta,19-cyclo-5alpha-ergost-24(24(1))-en-4alpha-carboxylate + NAD+ <=> Cycloeucalenone + NADH + CO2 + H+ (R12371, EC 1.1.1.418). Catalysed by plant 3beta-hydroxysteroid-4alpha-carboxylate 3-dehydrogenase: 108197059, 108197988, 108217750, 108223476.
Step 5: Cycloeucalenone <=> Cycloeucalenol. Reaction R12399. No gene is listed for this step.
Step 6: Cycloeucalenol <=> Obtusifoliol (R03775, EC 5.5.1.9). Catalysed by cycloeucalenol cycloisomerase: 108220910, 108226853.
Step 7: Obtusifoliol <=> 4alpha-Methyl-5alpha-ergosta-8,14,24(28)-trien-3beta-ol. Obtusifoliol + 3 [Reduced NADPH---hemoprotein reductase] + 3 Oxygen <=> 4alpha-Methyl-5alpha-ergosta-8,14,24(28)-trien-3beta-ol + Formate + 3 [Oxidized NADPH---hemoprotein reductase] + 4 H2O (R05731, EC 1.14.14.154). Catalysed by sterol 14alpha-demethylase: 108228020.
Step 8: 4alpha-Methyl-5alpha-ergosta-8,14,24(28)-trien-3beta-ol <=> 4alpha-Methylfecosterol. 4alpha-Methyl-5alpha-ergosta-8,14,24(28)-trien-3beta-ol + NADPH + H+ <=> 4alpha-Methylfecosterol + NADP+ (R07483, EC 1.3.1.70). Catalysed by Delta14-sterol reductase: 108218804.
Step 9: 4alpha-Methylfecosterol <=> 24-Methylenelophenol (R07484, EC 5.3.3.5). Catalysed by cholestenol Delta-isomerase: 108220488.
Step 10: 24-Methylenelophenol <=> 24-Ethylidenelophenol. S-Adenosyl-L-methionine + 24-Methylenelophenol <=> S-Adenosyl-L-homocysteine + 24-Ethylidenelophenol (R05776, EC 2.1.1.143). Catalysed by 24-methylenesterol C-methyltransferase: 108226424, 108226425, 108226426.
Step 11: 24-Ethylidenelophenol <=> 4alpha-Carboxy-stigmasta-7,24(24(1))-dien-3beta-ol. 24-Ethylidenelophenol + 6 Ferrocytochrome b5 + 3 Oxygen + 6 H+ <=> 4alpha-Carboxy-stigmasta-7,24(24(1))-dien-3beta-ol + 6 Ferricytochrome b5 + 4 H2O (R12379, EC 1.14.18.11). Catalysed by plant 4alpha-monomethylsterol monooxygenase: 108206447, 108206900.
Step 12: 4alpha-Carboxy-stigmasta-7,24(24(1))-dien-3beta-ol <=> Avenastenone. 4alpha-Carboxy-stigmasta-7,24(24(1))-dien-3beta-ol + NAD+ <=> Avenastenone + NADH + CO2 + H+ (R12376, EC 1.1.1.418). Catalysed by plant 3beta-hydroxysteroid-4alpha-carboxylate 3-dehydrogenase: 108197059, 108197988, 108217750, 108223476.
Step 13: Avenastenone <=> Delta7-Avenasterol. Reaction R12401. No gene is listed for this step.
Step 14: Delta7-Avenasterol <=> 5-Dehydroavenasterol. Delta7-Avenasterol + 2 Ferrocytochrome b5 + Oxygen + 2 H+ <=> 5-Dehydroavenasterol + 2 Ferricytochrome b5 + 2 H2O (R07486, EC 1.14.19.20). Catalysed by Delta7-sterol 5-desaturase: 108193711, 108220687.
Step 15: 5-Dehydroavenasterol <=> Isofucosterol (R07487, EC 1.3.1.21). Catalysed by 7-dehydrocholesterol reductase: 108205433.
Step 16: Isofucosterol <=> beta-Sitosterol. Isofucosterol + NADPH + H+ <=> beta-Sitosterol + NADP+ (R07488, EC 1.3.1.-). Catalysed by Delta24-sterol reductase: 108202693, 108204637.
Step 17: From the product of step 9: 24-Methylenelophenol <=> 3beta-Hydroxyergosta-7,24(24(1))-dien-4alpha-carboxylate. 24-Methylenelophenol + 6 Ferrocytochrome b5 + 3 Oxygen + 6 H+ <=> 3beta-Hydroxyergosta-7,24(24(1))-dien-4alpha-carboxylate + 6 Ferricytochrome b5 + 4 H2O (R12378, EC 1.14.18.11). Catalysed by plant 4alpha-monomethylsterol monooxygenase: 108206447, 108206900.
Step 18: 3beta-Hydroxyergosta-7,24(24(1))-dien-4alpha-carboxylate <=> Episterone. 3beta-Hydroxyergosta-7,24(24(1))-dien-4alpha-carboxylate + NAD+ <=> Episterone + NADH + CO2 + H+ (R12375, EC 1.1.1.418). Catalysed by plant 3beta-hydroxysteroid-4alpha-carboxylate 3-dehydrogenase: 108197059, 108197988, 108217750, 108223476.
Step 19: Episterone <=> Episterol. Reaction R12400. No gene is listed for this step.
Step 20: Episterol <=> 5-Dehydroepisterol. Episterol + 2 Ferrocytochrome b5 + Oxygen + 2 H+ <=> 5-Dehydroepisterol + 2 Ferricytochrome b5 + 2 H2O (R07491, EC 1.14.19.20). Catalysed by Delta7-sterol 5-desaturase: 108193711, 108220687.
Step 21: 5-Dehydroepisterol <=> 24-Methylenecholesterol (R07492, EC 1.3.1.21). Catalysed by 7-dehydrocholesterol reductase: 108205433.
Step 22: 24-Methylenecholesterol <=> Campesterol. 24-Methylenecholesterol + NADPH + H+ <=> Campesterol + NADP+ (R07493, EC 1.3.1.-). Catalysed by Delta24-sterol reductase: 108202693, 108204637.

Jasmonic acid biosynthesis (module M00113, complete in this genome)
Step 1: (9Z,12Z,15Z)-Octadecatrienoic acid <=> 13(S)-HPOT. (9Z,12Z,15Z)-Octadecatrienoic acid + Oxygen <=> 13(S)-HPOT (R07869, EC 1.13.11.12). Catalysed by lipoxygenase: 108195869, 108196505, 108198193, 108205599, 108206933, 108223175.
Step 2: 13(S)-HPOT <=> (9Z,15Z)-(13S)-12,13-Epoxyoctadeca-9,11,15-trienoic acid. 13(S)-HPOT <=> (9Z,15Z)-(13S)-12,13-Epoxyoctadeca-9,11,15-trienoic acid + H2O (R07863, EC 4.2.1.92). Catalysed by hydroperoxide dehydratase: 108223756.
Step 3: (9Z,15Z)-(13S)-12,13-Epoxyoctadeca-9,11,15-trienoic acid <=> (9S,13S,15Z)-12-Oxophyto-10,15-dienoate (R03402, EC 5.3.99.6). Catalysed by allene oxide cyclase: 108193732, 108216213, 108220215.
Step 4: (9S,13S,15Z)-12-Oxophyto-10,15-dienoate <=> (9S,13S,15Z)-12-Oxo-10,11-dihydrophyto-15-enoate. (9S,13S,15Z)-12-Oxo-10,11-dihydrophyto-15-enoate + NADP+ <=> (9S,13S,15Z)-12-Oxophyto-10,15-dienoate + NADPH + H+ (R03401, EC 1.3.1.42). Catalysed by 12-oxophytodienoic acid reductase: 108199874, 108211264, 108211390, 108213246, 108219141.
Step 5: (9S,13S,15Z)-12-Oxo-10,11-dihydrophyto-15-enoate <=> OPC8-CoA. ATP + (9S,13S,15Z)-12-Oxo-10,11-dihydrophyto-15-enoate + CoA <=> AMP + Diphosphate + OPC8-CoA (R07887, EC 6.2.1.-). Catalysed by OPC-8:0 CoA ligase 1: 108208836, 108215174, 108216092.
Step 6: OPC8-CoA <=> trans-2-Enoyl-OPC8-CoA. Reaction R07888. No gene is listed for this step.
Step 7: trans-2-Enoyl-OPC8-CoA <=> 3-Oxo-OPC8-CoA. 3-Hydroxy-OPC8-CoA <=> trans-2-Enoyl-OPC8-CoA + H2O (R07889, EC 4.2.1.17). Catalysed by enoyl-CoA hydratase/3-hydroxyacyl-CoA dehydrogenase: 108199406, 108199516, 108202825, 108203297. Alternatively: 3-Hydroxy-OPC8-CoA + NAD+ <=> 3-Oxo-OPC8-CoA + NADH + H+ (R07890, EC 1.1.1.211, 1.1.1.35). Catalysed by enoyl-CoA hydratase/3-hydroxyacyl-CoA dehydrogenase: 108199406, 108199516, 108202825, 108203297.
Step 8: 3-Oxo-OPC8-CoA <=> OPC6-CoA. OPC6-CoA + Acetyl-CoA <=> CoA + 3-Oxo-OPC8-CoA (R07891, EC 2.3.1.16). Catalysed by acetyl-CoA acyltransferase 1: 108199687, 108205300.
Step 9: OPC6-CoA <=> trans-2-Enoyl-OPC6-CoA. Reaction R07892. No gene is listed for this step.
Step 10: trans-2-Enoyl-OPC6-CoA <=> 3-Oxo-OPC6-CoA. 3-Hydroxy-OPC6-CoA <=> trans-2-Enoyl-OPC6-CoA + H2O (R07893, EC 4.2.1.17). Catalysed by enoyl-CoA hydratase/3-hydroxyacyl-CoA dehydrogenase: 108199406, 108199516, 108202825, 108203297. Alternatively: 3-Hydroxy-OPC6-CoA + NAD+ <=> 3-Oxo-OPC6-CoA + NADH + H+ (R07894, EC 1.1.1.211, 1.1.1.35). Catalysed by enoyl-CoA hydratase/3-hydroxyacyl-CoA dehydrogenase: 108199406, 108199516, 108202825, 108203297.
Step 11: 3-Oxo-OPC6-CoA <=> OPC4-CoA. OPC4-CoA + Acetyl-CoA <=> CoA + 3-Oxo-OPC6-CoA (R07895, EC 2.3.1.16). Catalysed by acetyl-CoA acyltransferase 1: 108199687, 108205300.
Step 12: OPC4-CoA <=> trans-2-Enoyl-OPC4-CoA. Reaction R07896. No gene is listed for this step.
Step 13: trans-2-Enoyl-OPC4-CoA <=> 3-Oxo-OPC4-CoA. 3-Hydroxy-OPC4-CoA <=> trans-2-Enoyl-OPC4-CoA + H2O (R07897, EC 4.2.1.17). Catalysed by enoyl-CoA hydratase/3-hydroxyacyl-CoA dehydrogenase: 108199406, 108199516, 108202825, 108203297. Alternatively: 3-Hydroxy-OPC4-CoA + NAD+ <=> 3-Oxo-OPC4-CoA + NADH + H+ (R07898, EC 1.1.1.211, 1.1.1.35). Catalysed by enoyl-CoA hydratase/3-hydroxyacyl-CoA dehydrogenase: 108199406, 108199516, 108202825, 108203297.
Step 14: 3-Oxo-OPC4-CoA <=> (+)-7-Isojasmonic acid CoA. (+)-7-Isojasmonic acid CoA + Acetyl-CoA <=> CoA + 3-Oxo-OPC4-CoA (R07899, EC 2.3.1.16). Catalysed by acetyl-CoA acyltransferase 1: 108199687, 108205300.
Step 15: (+)-7-Isojasmonic acid CoA => (+)-7-Isojasmonic acid. Reaction R07902. No gene is listed for this step.

Monolignol biosynthesis, phenylalanine/tyrosine => monolignol (module M00039, complete in this genome)
Step 1: L-Phenylalanine <=> trans-Cinnamate. L-Phenylalanine <=> trans-Cinnamate + Ammonia (R00697, EC 4.3.1.24). Catalysed by phenylalanine ammonia-lyase: 108217754, 108223317, 108224761, 108227736.
Step 2: trans-Cinnamate <=> 4-Coumarate. trans-Cinnamate + [Reduced NADPH---hemoprotein reductase] + Oxygen <=> 4-Coumarate + [Oxidized NADPH---hemoprotein reductase] + H2O (R02253, EC 1.14.14.91). Catalysed by trans-cinnamate 4-monooxygenase: 108197548, 108223289.
Step 3: New starting compound: L-Tyrosine <=> 4-Coumarate. Reaction R00737. No gene is listed for this step.
Step 4: 4-Coumarate <=> p-Coumaroyl-CoA. ATP + 4-Coumarate + CoA <=> AMP + Diphosphate + p-Coumaroyl-CoA (R01616, EC 6.2.1.12). Catalysed by 4-coumarate--CoA ligase: 108193188, 108193321, 108198861, 108204759, 108206420, 108223931, 108223993, 108227923.
Step 5: p-Coumaroyl-CoA <=> 4-Hydroxycinnamyl aldehyde. 4-Hydroxycinnamyl aldehyde + CoA + NADP+ <=> p-Coumaroyl-CoA + NADPH + H+ (R01615, EC 1.2.1.44). Catalysed by cinnamoyl-CoA reductase: 108196096, 108211420, 108211933, 108212209, 108227809, 108228129.
Step 6: 4-Hydroxycinnamyl aldehyde <=> 4-Coumaryl alcohol. 4-Hydroxycinnamyl aldehyde + NADPH + H+ <=> 4-Coumaryl alcohol + NADP+ (R07437, EC 1.1.1.195). Catalysed by cinnamyl-alcohol dehydrogenase: 108204950, 108215375, 108215594, 108218635, 108225755; cinnamyl-alcohol dehydrogenase: 108204470, 108206458, 108206543, 108206997, 108208425, 108209693.
Step 7: From the product of step 4: p-Coumaroyl-CoA <=> 4-Coumaroylshikimate. p-Coumaroyl-CoA + Shikimate <=> CoA + 4-Coumaroylshikimate (R02416, EC 2.3.1.133). Catalysed by shikimate O-hydroxycinnamoyltransferase: 108193353, 108193594, 108194611, 108196494, 108196831, 108198118, 108207861, 108212606, 108213247, 108213352, 108213436, 108215123, 108220879, 108222183, 108223132, 108223171.
Step 8: 4-Coumaroylshikimate <=> 5-O-Caffeoylshikimic acid. 4-Coumaroylshikimate + [Reduced NADPH---hemoprotein reductase] + Oxygen <=> 5-O-Caffeoylshikimic acid + [Oxidized NADPH---hemoprotein reductase] + H2O (R06582, EC 1.14.14.96). Catalysed by 5-O-(4-coumaroyl)-D-quinate 3'-monooxygenase: 108209804, 108227431.
Step 9: 5-O-Caffeoylshikimic acid <=> Caffeoyl-CoA. 5-O-Caffeoylshikimic acid + CoA <=> Caffeoyl-CoA + Shikimate (R07433, EC 2.3.1.133). Catalysed by shikimate O-hydroxycinnamoyltransferase: 108193353, 108193594, 108194611, 108196494, 108196831, 108198118, 108207861, 108212606, 108213247, 108213352, 108213436, 108215123, 108220879, 108222183, 108223132, 108223171.
Step 10: Caffeoyl-CoA <=> Feruloyl-CoA. S-Adenosyl-L-methionine + Caffeoyl-CoA <=> S-Adenosyl-L-homocysteine + Feruloyl-CoA (R01942, EC 2.1.1.104). Catalysed by caffeoyl-CoA O-methyltransferase: 108200606, 108201484, 108202076, 108207577, 108213052, 108213053, 108213057, 108220774.
Step 11: Feruloyl-CoA <=> Coniferyl aldehyde. Coniferyl aldehyde + CoA + NADP+ <=> Feruloyl-CoA + NADPH + H+ (R02193, EC 1.2.1.44). Catalysed by cinnamoyl-CoA reductase: 108196096, 108211420, 108211933, 108212209, 108227809, 108228129.
Step 12: Coniferyl aldehyde <=> Coniferyl alcohol. Coniferyl alcohol + NADP+ <=> Coniferyl aldehyde + NADPH + H+ (R02593, EC 1.1.1.195). Catalysed by cinnamyl-alcohol dehydrogenase: 108204950, 108215375, 108215594, 108218635, 108225755; cinnamyl-alcohol dehydrogenase: 108204470, 108206458, 108206543, 108206997, 108208425, 108209693.
Step 13: From the product of step 11: Coniferyl aldehyde <=> 5-Hydroxyconiferaldehyde. Coniferyl aldehyde + NADPH + H+ + Oxygen <=> 5-Hydroxyconiferaldehyde + NADP+ + H2O (R06572, EC 1.14.13.-). Catalysed by ferulate-5-hydroxylase: 108224075, 108225223.
Step 14: 5-Hydroxyconiferaldehyde <=> Sinapoyl aldehyde. 5-Hydroxyconiferaldehyde + S-Adenosyl-L-methionine <=> Sinapoyl aldehyde + S-Adenosyl-L-homocysteine (R06576, EC 2.1.1.68). Catalysed by caffeic acid 3-O-methyltransferase / acetylserotonin O-methyltransferase / flavone 3'-O-methyltransferase: 108210405, 108213212, 108213412, 108214102, 108214103, 108214345, 108215346, 108215347, 108215577, 108215829, 108221040, 108223084.
Step 15: Sinapoyl aldehyde <=> Sinapyl alcohol. Sinapyl alcohol + NADP+ <=> Sinapoyl aldehyde + NADPH + H+ (R03918, EC 1.1.1.195). Catalysed by cinnamyl-alcohol dehydrogenase: 108204950, 108215375, 108215594, 108218635, 108225755; cinnamyl-alcohol dehydrogenase: 108204470, 108206458, 108206543, 108206997, 108208425, 108209693.

Tocopherol/tocotorienol biosynthesis, homogentisate + phytyl/geranylgeranyl-PP => tocopherol/tocotorienol (module M00112, complete in this genome)
Step 1: Phytyl diphosphate + Homogentisate <=> 2-Methyl-6-phytylquinol. Phytyl diphosphate + Homogentisate <=> 2-Methyl-6-phytylquinol + Diphosphate + CO2 (R07500, EC 2.5.1.115). Catalysed by homogentisate phytyltransferase / homogentisate geranylgeranyltransferase: 108197709, 108197735, 108198300, 108198922, 108199087, 108199988, 108200042, 108200043, 108207059, 108208293, 108208950, 108223968, 108226481.
Step 2: 2-Methyl-6-phytylquinol <=> 2,3-Dimethyl-5-phytylquinol. 2-Methyl-6-phytylquinol + S-Adenosyl-L-methionine <=> 2,3-Dimethyl-5-phytylquinol + S-Adenosyl-L-homocysteine (R07501, EC 2.1.1.295). Catalysed by MPBQ/MSBQ methyltransferase: 108206732, 108223925.
Step 3: 2,3-Dimethyl-5-phytylquinol <=> gamma-Tocopherol (R07502, EC 5.5.1.24). Catalysed by tocopherol cyclase: 108225390.
Step 4: gamma-Tocopherol <=> alpha-Tocopherol. S-Adenosyl-L-methionine + gamma-Tocopherol <=> S-Adenosyl-L-homocysteine + alpha-Tocopherol (R07236, EC 2.1.1.95). Catalysed by tocopherol O-methyltransferase: 108210384.
Step 5: From the product of step 1: 2-Methyl-6-phytylquinol <=> delta-Tocopherol (R07503, EC 5.5.1.24). Catalysed by tocopherol cyclase: 108225390.
Step 6: delta-Tocopherol <=> beta-Tocopherol. delta-Tocopherol + S-Adenosyl-L-methionine <=> beta-Tocopherol + S-Adenosyl-L-homocysteine (R07504, EC 2.1.1.95). Catalysed by tocopherol O-methyltransferase: 108210384.
Step 7: From the substrate of step 1: Geranylgeranyl diphosphate + Homogentisate <=> 6-Geranylgeranyl-2-methylbenzene-1,4-diol. Geranylgeranyl diphosphate + Homogentisate <=> Diphosphate + 6-Geranylgeranyl-2-methylbenzene-1,4-diol + CO2 (R10708, EC 2.5.1.116). Catalysed by homogentisate phytyltransferase / homogentisate geranylgeranyltransferase: 108197709, 108197735, 108198300, 108198922, 108199087, 108199988, 108200042, 108200043, 108207059, 108208293, 108208950, 108223968, 108226481.
Step 8: 6-Geranylgeranyl-2-methylbenzene-1,4-diol <=> 6-Geranylgeranyl-2,3-dimethylbenzene-1,4-diol. S-Adenosyl-L-methionine + 6-Geranylgeranyl-2-methylbenzene-1,4-diol <=> S-Adenosyl-L-homocysteine + 6-Geranylgeranyl-2,3-dimethylbenzene-1,4-diol (R10710, EC 2.1.1.295). Catalysed by MPBQ/MSBQ methyltransferase: 108206732, 108223925.
Step 9: 6-Geranylgeranyl-2,3-dimethylbenzene-1,4-diol <=> gamma-Tocotrienol. gamma-Tocotrienol <=> 6-Geranylgeranyl-2,3-dimethylbenzene-1,4-diol (R10624, EC 5.5.1.24). Catalysed by tocopherol cyclase: 108225390.
Step 10: gamma-Tocotrienol <=> alpha-Tocotrienol. S-Adenosyl-L-methionine + gamma-Tocotrienol <=> S-Adenosyl-L-homocysteine + alpha-Tocotrienol (R10491, EC 2.1.1.95). Catalysed by tocopherol O-methyltransferase: 108210384.
Step 11: From the product of step 7: 6-Geranylgeranyl-2-methylbenzene-1,4-diol <=> delta-Tocotrienol. delta-Tocotrienol <=> 6-Geranylgeranyl-2-methylbenzene-1,4-diol (R10623, EC 5.5.1.24). Catalysed by tocopherol cyclase: 108225390.
Step 12: delta-Tocotrienol <=> beta-Tocotrienol. S-Adenosyl-L-methionine + delta-Tocotrienol <=> S-Adenosyl-L-homocysteine + beta-Tocotrienol (R10492, EC 2.1.1.95). Catalysed by tocopherol O-methyltransferase: 108210384.

Lycopene biosynthesis, geranylgeranyl-PP => lycopene (module M00097, complete in this genome)
Step 1: Geranylgeranyl diphosphate <=> Prephytoene diphosphate. 2 Geranylgeranyl diphosphate <=> Diphosphate + Prephytoene diphosphate (R02065, EC 2.5.1.32). Catalysed by 15-cis-phytoene synthase: 108195404, 108214656, 108227339.
Step 2: Prephytoene diphosphate <=> 15-cis-Phytoene. Prephytoene diphosphate <=> Diphosphate + 15-cis-Phytoene (R04218, EC 2.5.1.32). Catalysed by 15-cis-phytoene synthase: 108195404, 108214656, 108227339.
Step 3: 15-cis-Phytoene <=> 15,9'-dicis-Phytofluene. 15-cis-Phytoene + Plastoquinone <=> 15,9'-dicis-Phytofluene + Plastoquinol (R09653, EC 1.3.5.5). Catalysed by 15-cis-phytoene desaturase: 108222758.
Step 4: 15,9'-dicis-Phytofluene <=> 9,15,9'-tricis-zeta-Carotene. 15,9'-dicis-Phytofluene + Plastoquinone <=> 9,15,9'-tricis-zeta-Carotene + Plastoquinol (R09654, EC 1.3.5.5). Catalysed by 15-cis-phytoene desaturase: 108222758.
Step 5: 9,15,9'-tricis-zeta-Carotene <=> 9,9'-dicis-zeta-Carotene (R09655, EC 5.2.1.12). Catalysed by zeta-carotene isomerase: 108196139.
Step 6: 9,9'-dicis-zeta-Carotene <=> 7,9,9'-tricis-Neurosporene. 9,9'-dicis-zeta-Carotene + Quinone <=> 7,9,9'-tricis-Neurosporene + Hydroquinone (R09656, EC 1.3.5.6). Catalysed by zeta-carotene desaturase: 108196705, 108209330.
Step 7: 7,9,9'-tricis-Neurosporene <=> 7,9,7',9'-tetracis-Lycopene. 7,9,9'-tricis-Neurosporene + Quinone <=> 7,9,7',9'-tetracis-Lycopene + Hydroquinone (R09658, EC 1.3.5.6). Catalysed by zeta-carotene desaturase: 108196705, 108209330.
Step 8: 7,9,7',9'-tetracis-Lycopene <=> Lycopene (R07512, EC 5.2.1.13). Catalysed by prolycopene isomerase: 108219304.
Step 9: From the product of step 2: 15-cis-Phytoene <=> all-trans-Phytofluene. Reaction R09692. No gene is listed for this step.
Step 10: all-trans-Phytofluene <=> all-trans-zeta-Carotene. all-trans-Phytofluene + Acceptor <=> all-trans-zeta-Carotene + Reduced acceptor (R04787, EC 1.3.5.5). Catalysed by 15-cis-phytoene desaturase: 108222758.
Step 11: all-trans-zeta-Carotene <=> all-trans-Neurosporene. all-trans-zeta-Carotene + Reduced acceptor + Oxygen <=> all-trans-Neurosporene + 2 H2O + Acceptor (R04798, EC 1.3.5.6). Catalysed by zeta-carotene desaturase: 108196705, 108209330.
Step 12: all-trans-Neurosporene <=> Lycopene. all-trans-Neurosporene + Reduced acceptor + Oxygen <=> Lycopene + Acceptor + 2 H2O (R04800, EC 1.3.5.6). Catalysed by zeta-carotene desaturase: 108196705, 108209330.

Photorespiration (module M00532, complete in this genome)
Step 1: D-Ribulose 1,5-bisphosphate <=> 2-Phosphoglycolate + 3-Phospho-D-glycerate. D-Ribulose 1,5-bisphosphate + Oxygen <=> 3-Phospho-D-glycerate + 2-Phosphoglycolate (R03140, EC 4.1.1.39). Catalysed by ribulose-bisphosphate carboxylase large chain: 135150689, rbcL (88614268); ribulose-bisphosphate carboxylase small chain: 108208530, 108208531, 108208992, 108220137, 108224372.
Step 2: 2-Phosphoglycolate <=> Glycolate. 2-Phosphoglycolate + H2O <=> Glycolate + Orthophosphate (R01334, EC 3.1.3.18). Catalysed by phosphoglycolate phosphatase: 108199765, 108202800.
Step 3: Glycolate + Oxygen <=> Glyoxylate + Hydrogen peroxide (R00475, EC 1.1.3.15). Catalysed by (S)-2-hydroxy-acid oxidase: 108196557, 108204104, 108223576, 108227508.
Step 4: Hydrogen peroxide <=> Oxygen. 2 Hydrogen peroxide <=> Oxygen + 2 H2O (R00009, EC 1.11.1.6). Catalysed by catalase: 108192997, 108214439, 108216251, 108218502, 108220531, 108222003.
Step 5: From the product of step 3: Glyoxylate + L-Glutamate <=> 2-Oxoglutarate + Glycine. Glycine + 2-Oxoglutarate <=> Glyoxylate + L-Glutamate (R00372, EC 2.6.1.4, 2.6.1.44). Catalysed by alanine-glyoxylate transaminase / (R)-3-amino-2-methylpropionate-pyruvate transaminase: 108196627, 108217775; alanine-glyoxylate transaminase / serine-glyoxylate transaminase / serine-pyruvate transaminase: 108203074, 108227310; glutamate--glyoxylate aminotransferase: 108194271, 108202675, 108210226.
- Alternative to step 5: Glyoxylate => Glycine. L-Alanine + Glyoxylate <=> Pyruvate + Glycine (R00369, EC 2.6.1.44). Catalysed by alanine-glyoxylate transaminase / (R)-3-amino-2-methylpropionate-pyruvate transaminase: 108196627, 108217775; alanine-glyoxylate transaminase / serine-glyoxylate transaminase / serine-pyruvate transaminase: 108203074, 108227310; glutamate--glyoxylate aminotransferase: 108194271, 108202675, 108210226.
Step 6: Glycine <=> L-Serine. 5,10-Methylenetetrahydrofolate + Glycine + H2O <=> Tetrahydrofolate + L-Serine (R00945, EC 2.1.2.1). Catalysed by glycine hydroxymethyltransferase: 108193876, 108196459, 108203690, 108204590, 108209298, 108209512, 108219201, 135146744.
Step 7: L-Serine + Glyoxylate <=> Hydroxypyruvate + Glycine (R00588, EC 2.6.1.45). Catalysed by alanine-glyoxylate transaminase / serine-glyoxylate transaminase / serine-pyruvate transaminase: 108203074, 108227310.
Step 8: Hydroxypyruvate <=> D-Glycerate. D-Glycerate + NAD+ <=> Hydroxypyruvate + NADH + H+ (R01388, EC 1.1.1.29, 1.1.1.81). Catalysed by glycerate dehydrogenase: 108193041; glyoxylate/hydroxypyruvate reductase: 108194151, 108206715. Alternatively: D-Glycerate + NADP+ <=> Hydroxypyruvate + NADPH + H+ (R01392, EC 1.1.1.79, 1.1.1.81). Catalysed by glyoxylate/hydroxypyruvate reductase: 108194151, 108206715; glyoxylate/succinic semialdehyde reductase: 108206307, 108227532.
Step 9: D-Glycerate <=> 3-Phospho-D-glycerate. ATP + D-Glycerate <=> ADP + 3-Phospho-D-glycerate (R01514, EC 2.7.1.31). Catalysed by D-glycerate 3-kinase: 108193584.
Step 10: From the product of step 7: Glycine <=> Ammonia. Glycine + Tetrahydrofolate + NAD+ <=> 5,10-Methylenetetrahydrofolate + Ammonia + CO2 + NADH + H+ (R01221, EC 1.4.1.27). Catalysed by glycine cleavage system P protein (glycine dehydrogenase): 108202978; dihydrolipoyl dehydrogenase: 108196399, 108199809, 108202449, 108205046; glycine cleavage system T protein (aminomethyltransferase): 108209764; glycine cleavage system H protein: 108206270, 108206455, 108206709, 108207247.

Valine/isoleucine biosynthesis, pyruvate => valine / 2-oxobutanoate => isoleucine (module M00019, complete in this genome)
Step 1: Pyruvate <=> (S)-2-Acetolactate. (S)-2-Acetolactate + CO2 <=> 2 Pyruvate (R00226, EC 2.2.1.6). Catalysed by acetolactate synthase I/II/III large subunit: 108209456, 108228060; acetolactate synthase I/III small subunit: 108210036, 108223340.
Step 2: (S)-2-Acetolactate <=> 3-Hydroxy-3-methyl-2-oxobutanoic acid (R05071, EC 1.1.1.86). Catalysed by ketol-acid reductoisomerase: 108218802.
Step 3: 3-Hydroxy-3-methyl-2-oxobutanoic acid <=> (R)-2,3-Dihydroxy-3-methylbutanoate. (R)-2,3-Dihydroxy-3-methylbutanoate + NADP+ <=> 3-Hydroxy-3-methyl-2-oxobutanoic acid + NADPH + H+ (R04440, EC 1.1.1.86). Catalysed by ketol-acid reductoisomerase: 108218802.
- Alternative to steps 2-3: (S)-2-Acetolactate => (R)-2,3-Dihydroxy-3-methylbutanoate. (R)-2,3-Dihydroxy-3-methylbutanoate + NADP+ <=> (S)-2-Acetolactate + NADPH + H+ (R04439, EC 1.1.1.86). Catalysed by ketol-acid reductoisomerase: 108218802.
Step 4: (R)-2,3-Dihydroxy-3-methylbutanoate <=> 3-Methyl-2-oxobutanoic acid. (R)-2,3-Dihydroxy-3-methylbutanoate <=> 3-Methyl-2-oxobutanoic acid + H2O (R04441, EC 4.2.1.9). Catalysed by dihydroxy-acid dehydratase: 108195972.
Step 5: 3-Methyl-2-oxobutanoic acid <=> L-Valine. L-Valine + 2-Oxoglutarate <=> 3-Methyl-2-oxobutanoic acid + L-Glutamate (R01214, EC 2.6.1.42). Catalysed by branched-chain amino acid aminotransferase: 108193760, 108200505, 108202014, 108218840, 108227812.
Step 6: New starting compound: 2-Oxobutanoate <=> (S)-2-Aceto-2-hydroxybutanoate. Pyruvate + 2-Oxobutanoate <=> (S)-2-Aceto-2-hydroxybutanoate + CO2 (R08648, EC 2.2.1.6). Catalysed by acetolactate synthase I/II/III large subunit: 108209456, 108228060; acetolactate synthase I/III small subunit: 108210036, 108223340.
Step 7: (S)-2-Aceto-2-hydroxybutanoate <=> (R)-3-Hydroxy-3-methyl-2-oxopentanoate (R05069, EC 1.1.1.86). Catalysed by ketol-acid reductoisomerase: 108218802.
Step 8: (R)-3-Hydroxy-3-methyl-2-oxopentanoate <=> (R)-2,3-Dihydroxy-3-methylpentanoate. (R)-2,3-Dihydroxy-3-methylpentanoate + NADP+ <=> (R)-3-Hydroxy-3-methyl-2-oxopentanoate + NADPH + H+ (R05068, EC 1.1.1.86). Catalysed by ketol-acid reductoisomerase: 108218802.
Step 9: (R)-2,3-Dihydroxy-3-methylpentanoate <=> (S)-3-Methyl-2-oxopentanoic acid. (R)-2,3-Dihydroxy-3-methylpentanoate <=> (S)-3-Methyl-2-oxopentanoic acid + H2O (R05070, EC 4.2.1.9). Catalysed by dihydroxy-acid dehydratase: 108195972.
Step 10: (S)-3-Methyl-2-oxopentanoic acid <=> L-Isoleucine. L-Isoleucine + 2-Oxoglutarate <=> (S)-3-Methyl-2-oxopentanoic acid + L-Glutamate (R02199, EC 2.6.1.42). Catalysed by branched-chain amino acid aminotransferase: 108193760, 108200505, 108202014, 108218840, 108227812.

Histidine biosynthesis, PRPP => histidine (module M00026, complete in this genome)
Step 1: 5-Phospho-alpha-D-ribose 1-diphosphate <=> 1-(5-Phospho-D-ribosyl)-ATP. 1-(5-Phospho-D-ribosyl)-ATP + Diphosphate <=> ATP + 5-Phospho-alpha-D-ribose 1-diphosphate (R01071, EC 2.4.2.17). Catalysed by ATP phosphoribosyltransferase: 108196870.
Step 2: 1-(5-Phospho-D-ribosyl)-ATP <=> Phosphoribosyl-AMP. 1-(5-Phospho-D-ribosyl)-ATP + H2O <=> Phosphoribosyl-AMP + Diphosphate (R04035, EC 3.6.1.31). Catalysed by phosphoribosyl-AMP cyclohydrolase / phosphoribosyl-ATP pyrophosphohydrolase: 108211137.
Step 3: Phosphoribosyl-AMP <=> 5-(5-Phospho-D-ribosylaminoformimino)-1-(5-phosphoribosyl)-imidazole-4-carboxamide. Phosphoribosyl-AMP + H2O <=> 5-(5-Phospho-D-ribosylaminoformimino)-1-(5-phosphoribosyl)-imidazole-4-carboxamide (R04037, EC 3.5.4.19). Catalysed by phosphoribosyl-AMP cyclohydrolase / phosphoribosyl-ATP pyrophosphohydrolase: 108211137.
Step 4: 5-(5-Phospho-D-ribosylaminoformimino)-1-(5-phosphoribosyl)-imidazole-4-carboxamide <=> N-(5'-Phospho-D-1'-ribulosylformimino)-5-amino-1-(5''-phospho-D-ribosyl)-4-imidazolecarboxamide (R04640, EC 5.3.1.16). Catalysed by phosphoribosylformimino-5-aminoimidazole carboxamide ribotide isomerase: 108205670.
Step 5: N-(5'-Phospho-D-1'-ribulosylformimino)-5-amino-1-(5''-phospho-D-ribosyl)-4-imidazolecarboxamide <=> D-erythro-1-(Imidazol-4-yl)glycerol 3-phosphate. N-(5'-Phospho-D-1'-ribulosylformimino)-5-amino-1-(5''-phospho-D-ribosyl)-4-imidazolecarboxamide + L-Glutamine <=> D-erythro-1-(Imidazol-4-yl)glycerol 3-phosphate + 1-(5'-Phosphoribosyl)-5-amino-4-imidazolecarboxamide + L-Glutamate (R04558, EC 4.3.2.10). Catalysed by imidazole glycerol-phosphate synthase: 108192806.
Step 6: D-erythro-1-(Imidazol-4-yl)glycerol 3-phosphate <=> 3-(Imidazol-4-yl)-2-oxopropyl phosphate. D-erythro-1-(Imidazol-4-yl)glycerol 3-phosphate <=> 3-(Imidazol-4-yl)-2-oxopropyl phosphate + H2O (R03457, EC 4.2.1.19). Catalysed by imidazoleglycerol-phosphate dehydratase: 108197267, 108226260.
Step 7: 3-(Imidazol-4-yl)-2-oxopropyl phosphate <=> L-Histidinol phosphate. L-Histidinol phosphate + 2-Oxoglutarate <=> 3-(Imidazol-4-yl)-2-oxopropyl phosphate + L-Glutamate (R03243, EC 2.6.1.9). Catalysed by histidinol-phosphate aminotransferase: 108197048.
Step 8: L-Histidinol phosphate <=> L-Histidinol. L-Histidinol phosphate + H2O <=> L-Histidinol + Orthophosphate (R03013, EC 3.1.3.15). Catalysed by inositol-phosphate phosphatase / L-galactose 1-phosphate phosphatase / histidinol-phosphatase: 108200932, 108227607.
Step 9: L-Histidinol <=> L-Histidinal. L-Histidinol + NAD+ <=> L-Histidinal + NADH + H+ (R03012, EC 1.1.1.23). Catalysed by histidinol dehydrogenase: 108204799.
Step 10: L-Histidinal <=> L-Histidine. L-Histidinal + H2O + NAD+ <=> L-Histidine + NADH + H+ (R01163, EC 1.1.1.23). Catalysed by histidinol dehydrogenase: 108204799.

Heme biosynthesis, plants and bacteria, glutamate => heme (module M00121, complete in this genome)
Step 1: L-Glutamate <=> L-Glutamyl-tRNA(Glu). tRNA(Glu) + L-Glutamate + ATP <=> L-Glutamyl-tRNA(Glu) + Diphosphate + AMP (R05578, EC 6.1.1.17). Catalysed by glutamyl-tRNA synthetase: 108196302, 108205115, 108209786.
Step 2: L-Glutamyl-tRNA(Glu) <=> (S)-4-Amino-5-oxopentanoate. L-Glutamyl-tRNA(Glu) + NADPH + H+ <=> (S)-4-Amino-5-oxopentanoate + tRNA(Glu) + NADP+ (R04109, EC 1.2.1.70). Catalysed by glutamyl-tRNA reductase: 108203150, 108215322, 108227375.
Step 3: (S)-4-Amino-5-oxopentanoate <=> 5-Aminolevulinate. 5-Aminolevulinate <=> (S)-4-Amino-5-oxopentanoate (R02272, EC 5.4.3.8). Catalysed by glutamate-1-semialdehyde 2,1-aminomutase: 108228023, 108228193.
Step 4: 5-Aminolevulinate <=> Porphobilinogen. 2 5-Aminolevulinate <=> Porphobilinogen + 2 H2O (R00036, EC 4.2.1.24). Catalysed by porphobilinogen synthase: 108224051.
Step 5: Porphobilinogen <=> Hydroxymethylbilane. 4 Porphobilinogen + H2O <=> Hydroxymethylbilane + 4 Ammonia (R00084, EC 2.5.1.61). Catalysed by hydroxymethylbilane synthase: 108219287.
Step 6: Hydroxymethylbilane <=> Uroporphyrinogen III. Hydroxymethylbilane <=> Uroporphyrinogen III + H2O (R03165, EC 4.2.1.75). Catalysed by uroporphyrinogen-III synthase: 108223783.
Step 7: Uroporphyrinogen III <=> Coproporphyrinogen III. Uroporphyrinogen III <=> Coproporphyrinogen III + 4 CO2 (R03197, EC 4.1.1.37). Catalysed by uroporphyrinogen decarboxylase: 108196658, 108226397.
Step 8: Coproporphyrinogen III <=> Protoporphyrinogen IX. Coproporphyrinogen III + Oxygen <=> Protoporphyrinogen IX + 2 CO2 + 2 H2O (R03220, EC 1.3.3.3). Catalysed by coproporphyrinogen III oxidase: 108193162.
Step 9: Protoporphyrinogen IX <=> Protoporphyrin. Protoporphyrinogen IX + 3 Oxygen <=> Protoporphyrin + 3 Hydrogen peroxide (R03222, EC 1.3.3.4). Catalysed by protoporphyrinogen/coproporphyrinogen III oxidase: 108192845, 108204840.
Step 10: Protoporphyrin <=> Heme. Protoporphyrin + Fe2+ <=> Heme + 2 H+ (R00310, EC 4.98.1.1). Catalysed by protoporphyrin/coproporphyrin ferrochelatase: 108196638, 108197321, 108203693, 108211272.

Phylloquinone biosynthesis, chorismate (+ phytyl-PP) => phylloquinol (module M00932, complete in this genome)
Step 1: Chorismate <=> Isochorismate (R01717, EC 5.4.4.2). Catalysed by menaquinone-specific isochorismate synthase: 108192339; isochorismate synthase / 2-succinyl-5-enolpyruvyl-6-hydroxy-3-cyclohexene-1-carboxylate synthase / 2-succinyl-6-hydroxy-2,4-cyclohexadiene-1-carboxylate synthase / o-succinylbenzoate synthase: 108196102.
Step 2: Isochorismate <=> 2-Succinyl-5-enolpyruvyl-6-hydroxy-3-cyclohexene-1-carboxylate. Isochorismate + 2-Oxoglutarate <=> 2-Succinyl-5-enolpyruvyl-6-hydroxy-3-cyclohexene-1-carboxylate + CO2 (R08165, EC 2.2.1.9). Catalysed by isochorismate synthase / 2-succinyl-5-enolpyruvyl-6-hydroxy-3-cyclohexene-1-carboxylate synthase / 2-succinyl-6-hydroxy-2,4-cyclohexadiene-1-carboxylate synthase / o-succinylbenzoate synthase: 108196102.
Step 3: 2-Succinyl-5-enolpyruvyl-6-hydroxy-3-cyclohexene-1-carboxylate <=> (1R,6R)-6-Hydroxy-2-succinylcyclohexa-2,4-diene-1-carboxylate. 2-Succinyl-5-enolpyruvyl-6-hydroxy-3-cyclohexene-1-carboxylate <=> (1R,6R)-6-Hydroxy-2-succinylcyclohexa-2,4-diene-1-carboxylate + Pyruvate (R08166, EC 4.2.99.20). Catalysed by isochorismate synthase / 2-succinyl-5-enolpyruvyl-6-hydroxy-3-cyclohexene-1-carboxylate synthase / 2-succinyl-6-hydroxy-2,4-cyclohexadiene-1-carboxylate synthase / o-succinylbenzoate synthase: 108196102.
Step 4: (1R,6R)-6-Hydroxy-2-succinylcyclohexa-2,4-diene-1-carboxylate <=> 2-Succinylbenzoate. 2-Succinylbenzoate + H2O <=> (1R,6R)-6-Hydroxy-2-succinylcyclohexa-2,4-diene-1-carboxylate (R04031, EC 4.2.1.113). Catalysed by isochorismate synthase / 2-succinyl-5-enolpyruvyl-6-hydroxy-3-cyclohexene-1-carboxylate synthase / 2-succinyl-6-hydroxy-2,4-cyclohexadiene-1-carboxylate synthase / o-succinylbenzoate synthase: 108196102.
Step 5: 2-Succinylbenzoate <=> 2-Succinylbenzoyl-CoA. ATP + 2-Succinylbenzoate + CoA <=> AMP + Diphosphate + 2-Succinylbenzoyl-CoA (R04030, EC 6.2.1.26). Catalysed by o-succinylbenzoate---CoA ligase: 108206033.
Step 6: 2-Succinylbenzoyl-CoA <=> 1,4-Dihydroxy-2-naphthoyl-CoA. 2-Succinylbenzoyl-CoA <=> 1,4-Dihydroxy-2-naphthoyl-CoA + H2O (R07263, EC 4.1.3.36). Catalysed by naphthoate synthase: 108193650.
Step 7: 1,4-Dihydroxy-2-naphthoyl-CoA <=> 1,4-Dihydroxy-2-naphthoate. 1,4-Dihydroxy-2-naphthoyl-CoA + H2O <=> 1,4-Dihydroxy-2-naphthoate + CoA (R07262, EC 3.1.2.28). Catalysed by 1,4-dihydroxy-2-naphthoyl-CoA hydrolase: 108195854, 108195855, 108199431.
Step 8: 1,4-Dihydroxy-2-naphthoate => 2-Carboxy-1,4-naphthoquinone. Reaction R12254. No gene is listed for this step.
Step 9: 2-Carboxy-1,4-naphthoquinone + Phytyl diphosphate <=> 2-Phytyl-1,4-naphthoquinone. Phytyl diphosphate + 2-Carboxy-1,4-naphthoquinone <=> 2-Phytyl-1,4-naphthoquinone + Diphosphate + CO2 (R12255, EC 2.5.1.130). Catalysed by 2-carboxy-1,4-naphthoquinone phytyltransferase: 108205031.
Step 10: 2-Phytyl-1,4-naphthoquinone <=> Demethylphylloquinol. 2-Phytyl-1,4-naphthoquinone + NADPH + H+ <=> Demethylphylloquinol + NADP+ (R11061, EC 1.6.5.12). Catalysed by demethylphylloquinone reductase: 108219442.
Step 11: Demethylphylloquinol <=> Phylloquinol. Demethylphylloquinol + S-Adenosyl-L-methionine <=> Phylloquinol + S-Adenosyl-L-homocysteine (R04994, EC 2.1.1.329). Catalysed by demethylphylloquinol methyltransferase: 108225269.

Riboflavin biosynthesis, plants and bacteria, GTP => riboflavin/FMN/FAD (module M00125, complete in this genome)
Step 1: GTP <=> 2,5-Diamino-6-(5-phospho-D-ribosylamino)pyrimidin-4(3H)-one. GTP + 4 H2O <=> Formate + 2,5-Diamino-6-(5-phospho-D-ribosylamino)pyrimidin-4(3H)-one + 2 Orthophosphate (R00425, EC 3.5.4.25). Catalysed by 3,4-dihydroxy 2-butanone 4-phosphate synthase / GTP cyclohydrolase II: 108203149, 108205355, 108216076, 108228040.
Step 2: 2,5-Diamino-6-(5-phospho-D-ribosylamino)pyrimidin-4(3H)-one <=> 5-Amino-6-(5'-phosphoribosylamino)uracil. 2,5-Diamino-6-(5-phospho-D-ribosylamino)pyrimidin-4(3H)-one + H2O <=> 5-Amino-6-(5'-phosphoribosylamino)uracil + Ammonia (R03459, EC 3.5.4.26). Catalysed by diaminohydroxyphosphoribosylaminopyrimidine deaminase / 5-amino-6-(5-phosphoribosylamino)uracil reductase: 108205767, 108227830.
Step 3: 5-Amino-6-(5'-phosphoribosylamino)uracil <=> 5-Amino-6-(5'-phospho-D-ribitylamino)uracil. 5-Amino-6-(5'-phospho-D-ribitylamino)uracil + NADP+ <=> 5-Amino-6-(5'-phosphoribosylamino)uracil + NADPH + H+ (R03458, EC 1.1.1.193). Catalysed by diaminohydroxyphosphoribosylaminopyrimidine deaminase / 5-amino-6-(5-phosphoribosylamino)uracil reductase: 108205767, 108227830.
Step 4: 5-Amino-6-(5'-phospho-D-ribitylamino)uracil <=> 5-Amino-6-(1-D-ribitylamino)uracil. 5-Amino-6-(5'-phospho-D-ribitylamino)uracil + H2O <=> 5-Amino-6-(1-D-ribitylamino)uracil + Orthophosphate (R07280, EC 3.1.3.104). Catalysed by FMN hydrolase / 5-amino-6-(5-phospho-D-ribitylamino)uracil phosphatase: 108206337; 5-amino-6-(5-phospho-D-ribitylamino)uracil phosphatase: 108204468, 108205075.
Step 5: New starting compound: D-Ribulose 5-phosphate <=> L-3,4-Dihydroxybutan-2-one 4-phosphate. D-Ribulose 5-phosphate <=> L-3,4-Dihydroxybutan-2-one 4-phosphate + Formate (R07281, EC 4.1.99.12). Catalysed by 3,4-dihydroxy 2-butanone 4-phosphate synthase / GTP cyclohydrolase II: 108203149, 108205355, 108216076, 108228040.
Step 6: 5-Amino-6-(1-D-ribitylamino)uracil + L-3,4-Dihydroxybutan-2-one 4-phosphate <=> 6,7-Dimethyl-8-(D-ribityl)lumazine. 5-Amino-6-(1-D-ribitylamino)uracil + L-3,4-Dihydroxybutan-2-one 4-phosphate <=> 6,7-Dimethyl-8-(D-ribityl)lumazine + 2 H2O + Orthophosphate (R04457, EC 2.5.1.78). Catalysed by 6,7-dimethyl-8-ribityllumazine synthase: 108197431.
